One subsystem of L_lactis_NZ9000 (DriesClose/Validation-PaRMMoSaHN), a genome-scale metabolic model of an organism or community that the file does not name: 70 reactions and 7 genes.

1. Butanoate:CoA ligase (AMP-forming), EC 6.2.1.2, 6.2.1.3
   ATP + CoA + Butyrate -> PPi + H+ + AMP + Butyryl-CoA  (cytosol)
   Genes: KDHFCO_09475
   KEGG R01176; MetaNetX MNXR106852

2. Palmitate:CoA ligase (AMP-forming), EC 6.2.1.2, 6.2.1.3
   ATP + CoA + Palmitate -> PPi + H+ + AMP + Palmitoyl-CoA  (cytosol)
   Genes: KDHFCO_09475
   KEGG R01280; MetaNetX MNXR99153

3. FACOAL140(ISO), EC 6.2.1.2, 6.2.1.3
   ATP + CoA + fa1 -> PPi + AMP + fa1coa  (cytosol)
   Genes: KDHFCO_09475

4. FACOAL150(anteiso), EC 6.2.1.2, 6.2.1.3
   ATP + CoA + fa4 -> PPi + AMP + fa4coa  (cytosol)
   Genes: KDHFCO_09475

5. FACOAL150(ISO), EC 6.2.1.2, 6.2.1.3
   ATP + CoA + fa3 -> PPi + AMP + fa3coa  (cytosol)
   Genes: KDHFCO_09475

6. FACOAL160(ISO), EC 6.2.1.2, 6.2.1.3
   ATP + CoA + fa6 -> PPi + AMP + fa6coa  (cytosol)
   Genes: KDHFCO_09475

7. FACOAL170(anteiso), EC 6.2.1.2, 6.2.1.3
   ATP + CoA + fa12 -> PPi + AMP + fa12coa  (cytosol)
   Genes: KDHFCO_09475

8. FACOAL170(ISO), EC 6.2.1.2, 6.2.1.3
   ATP + CoA + fa11 -> PPi + AMP + fa11coa  (cytosol)
   Genes: KDHFCO_09475

9. (3R)-3-Hydroxybutanoyl-[acyl-carrier-protein] hydro-lyase, EC 4.2.1.59, 4.2.1.58, 4.2.1.60, 4.2.1.61
   (R)-3-Hydroxybutanoyl-[acyl-carrier protein] -> H2O + But-2-enoyl-[acyl-carrier protein]  (cytosol)
   Genes: KDHFCO_02870 or KDHFCO_09235
   KEGG R04428; MetaNetX MNXR94886

10. 3-hydroxyacyl-[acyl-carrier-protein] dehydratase (n-C4:0), EC 4.2.1.59, 4.2.1.58, 4.2.1.60, 4.2.1.61
   (R)-3-Hydroxyacyl-[acyl-carrier protein] <-> H2O + But-2-enoyl-[acyl-carrier protein]  (cytosol)
   Genes: KDHFCO_02870 or KDHFCO_09235

11. (3R)-3-Hydroxybutanoyl-[acyl-carrier-protein] hydro-lyase, EC 4.2.1.59, 4.2.1.58, 4.2.1.60, 4.2.1.61
   D-3-Hydroxyhexanoyl-[acp] <-> H2O + (2E)-Hexenoyl-[acp]  (cytosol)
   Genes: KDHFCO_02870 or KDHFCO_09235 or KDHFCO_09475
   KEGG R04954; MetaNetX MNXR94887

12. (3R)-3-Hydroxypalmitoyl-[acyl-carrier-protein] hydro-lyase, EC 4.2.1.59, 4.2.1.58, 4.2.1.60, 4.2.1.61
   R-3-hydroxypalmitoyl-acyl-carrierprotein- <-> H2O + (2E)-Hexadecenoyl-[acp]  (cytosol)
   Genes: KDHFCO_02870 or KDHFCO_09235 or KDHFCO_09475
   KEGG R04544; MetaNetX MNXR94881

13. (3R)-3-Hydroxybutanoyl-[acyl-carrier-protein] hydro-lyase, EC 4.2.1.59, 4.2.1.58, 4.2.1.60, 4.2.1.61
   (R)-3-Hydroxydecanoyl-[acyl-carrier protein] <-> H2O + (2E)-Decenoyl-[acp]  (cytosol)
   Genes: KDHFCO_02870 or KDHFCO_09235 or KDHFCO_09475
   KEGG R04535; MetaNetX MNXR94876

14. (3R)-3-Hydroxybutanoyl-[acyl-carrier-protein] hydro-lyase, EC 4.2.1.59, 4.2.1.58, 4.2.1.60, 4.2.1.61
   (R)-3-Hydroxyoctanoyl-[acyl-carrier protein] -> H2O + (2E)-Octenoyl-[acp]  (cytosol)
   Genes: KDHFCO_02870 or KDHFCO_09235 or KDHFCO_09475
   KEGG R04537; MetaNetX MNXR94888

15. (3R)-3-Hydroxypalmitoyl-[acyl-carrier-protein] hydro-lyase, EC 4.2.1.59, 4.2.1.58, 4.2.1.60, 4.2.1.61
   HMA <-> H2O + (2E)-Tetradecenoyl-[acp]  (cytosol)
   Genes: KDHFCO_02870 or KDHFCO_09235 or KDHFCO_09475
   KEGG R04568; MetaNetX MNXR94879

16. Octanoyl-[acyl-carrier protein]:malonyl-[acyl-carrier-protein] C-acyltransferase (decarboxylating), EC 2.3.1.180
   H+ + Octanoyl-ACP + Malonyl-acyl-carrierprotein- -> CO2 + 3-oxodecanoyl-acp + ACP  (cytosol)
   Genes: KDHFCO_09245 or KDHFCO_09265 or KDHFCO_09475
   KEGG R04960; MetaNetX MNXR109251

17. Tetradecanoyl-[acyl-carrier protein]:malonyl-[acyl-carrier-protein] C-acyltransferase (decarboxylating), EC 2.3.1.180
   H+ + Myristoyl-ACP + Malonyl-acyl-carrierprotein- -> CO2 + 3-oxohexadecanoyl-acp + ACP  (cytosol)
   Genes: KDHFCO_09245 or KDHFCO_09265 or KDHFCO_09475
   KEGG R04968; MetaNetX MNXR109257

18. dodecanoyl-[acyl-carrier-protein]:malonyl-[acyl-carrier-protein] C-acyltransferase (decarboxylating), EC 2.3.1.180
   H+ + Dodecanoyl-ACP + Malonyl-acyl-carrierprotein- -> CO2 + 3-oxotetradecanoyl-acp + ACP  (cytosol)
   Genes: KDHFCO_09245 or KDHFCO_09265 or KDHFCO_09475
   KEGG R04726; MetaNetX MNXR109082

19. butyryl-[acyl-carrier protein]:malonyl-[acyl-carrier-protein] C-acyltransferase (decarboxylating), EC 2.3.1.180
   H+ + Butyryl-ACP + Malonyl-acyl-carrierprotein- -> CO2 + 3-Oxohexanoyl-[acp] + ACP  (cytosol)
   Genes: KDHFCO_09245 or KDHFCO_09265 or KDHFCO_09475
   KEGG R04952; MetaNetX MNXR109245

20. Decanoyl-[acyl-carrier protein]:malonyl-[acyl-carrier-protein] C-acyltransferase (decarboxylating), EC 2.3.1.180
   H+ + Decanoyl-ACP + Malonyl-acyl-carrierprotein- -> CO2 + 3-oxododecanoyl-acp + ACP  (cytosol)
   Genes: KDHFCO_09245 or KDHFCO_09265 or KDHFCO_09475
   KEGG R04963; MetaNetX MNXR109254

21. hexanoyl-[acyl-carrier protein]:malonyl-[acyl-carrier-protein] C-acyltransferase (decarboxylating), EC 2.3.1.180
   H+ + Hexanoyl-ACP + Malonyl-acyl-carrierprotein- -> CO2 + 3-oxooctanoyl-acp + ACP  (cytosol)
   Genes: KDHFCO_09245 or KDHFCO_09265 or KDHFCO_09475
   KEGG R04957; MetaNetX MNXR109248

22. Dodecanoyl-[acyl-carrier-protein] hydrolase, EC 3.1.2.21
   H2O + Dodecanoyl-ACP -> H+ + ACP + ddca  (cytosol)
   Genes: KDHFCO_08800 or KDHFCO_08985
   KEGG R04014; MetaNetX MNXR108591

23. acyl-coenzyme A ligase, EC 6.2.1.2, 6.2.1.3
   ATP + CoA + ddca -> PPi + H+ + AMP + Lauroyl-CoA  (cytosol)
   Genes: KDHFCO_09475
   MetaNetX MNXR120051

24. (3R)-3-Hydroxypalmitoyl-[acyl-carrier protein] hydro-lyase, EC 4.2.1.59, 4.2.1.58, 4.2.1.60, 4.2.1.61
   R-3-hydroxypalmitoyl-acyl-carrierprotein- <-> H2O + 2-Hexadecenoyl-[acyl-carrier protein]  (cytosol)
   Genes: KDHFCO_02870 or KDHFCO_09235

25. 3-hydroxyacyl-[acyl-carrier-protein] dehydratase (n-C12:1), EC 4.2.1.59, 4.2.1.58, 4.2.1.60, 4.2.1.61
   (R)-3-hydroxy-cis-dodec-5-enoyl-[acyl-carrier protein] -> H2O + trans-3-cis-5-dodecenoyl-[acyl-carrier protein]  (cytosol)
   Genes: KDHFCO_02870 or KDHFCO_09235

26. 3-hydroxyacyl-[acyl-carrier-protein] dehydratase (n-C14:1), EC 4.2.1.59, 4.2.1.58, 4.2.1.60, 4.2.1.61
   (R)-3-hydroxy-cis-myristol-7-eoyl-[acyl-carrier protein] -> H2O + trans-3-cis-7-myristoleoyl-[acyl-carrier protein]  (cytosol)
   Genes: KDHFCO_02870 or KDHFCO_09235

27. 3-hydroxyacyl-[acyl-carrier-protein] dehydratase (n-C16:1), EC 4.2.1.59, 4.2.1.58, 4.2.1.60, 4.2.1.61
   (R)-3-hydroxy-cis-palm-9-eoyl-[acyl-carrier protein] -> H2O + trans-3-cis-9-palmitoleoyl-[acyl-carrier protein]  (cytosol)
   Genes: KDHFCO_02870 or KDHFCO_09235

28. 3-hydroxyacyl-[acyl-carrier-protein] dehydratase (n-C18:0), EC 4.2.1.59, 4.2.1.58, 4.2.1.60, 4.2.1.61
   R-3-Hydroxyoctadecanoyl-acyl-carrierprotein- -> H2O + trans-octadec-2-enoyl-[acyl-carrier protein]  (cytosol)
   Genes: KDHFCO_02870 or KDHFCO_09235
   KEGG R07764; MetaNetX MNXR94883

29. 3-hydroxyacyl-[acyl-carrier-protein] dehydratase (n-C18:1), EC 4.2.1.59, 4.2.1.58, 4.2.1.60, 4.2.1.61
   (R)-3-hydroxy-cis-vacc-11-enoyl-[acyl-carrier protein] -> H2O + trans-3-cis-11-vacceoyl-[acyl-carrier protein]  (cytosol)
   Genes: KDHFCO_02870 or KDHFCO_09235

30. 3-oxoacyl-[acyl-carrier-protein] synthase (n-C12:1), EC 2.3.1.179, 2.3.1.41
   H+ + Malonyl-acyl-carrierprotein- + cis-dec-3-enoyl-[acyl-carrier protein] -> CO2 + ACP + 3-oxo-cis-dodec-5-enoyl-[acyl-carrier protein]  (cytosol)
   Genes: KDHFCO_09245

31. 3-oxoacyl-[acyl-carrier-protein] synthase (n-C14:1), EC 2.3.1.179, 2.3.1.41
   H+ + Malonyl-acyl-carrierprotein- + cis-dodec-5-enoyl-[acyl-carrier protein] -> CO2 + ACP + 3-oxo-cis-myristol-7-eoyl-[acyl-carrier protein]  (cytosol)
   Genes: KDHFCO_09245

32. 3-oxoacyl-[acyl-carrier-protein] synthase (n-C16:1), EC 2.3.1.179, 2.3.1.41
   H+ + Malonyl-acyl-carrierprotein- + Tetradecenoyl-ACP -> CO2 + ACP + 3-oxo-cis-palm-9-eoyl-[acyl-carrier protein]  (cytosol)
   Genes: KDHFCO_09245

33. 3-oxoacyl-[acyl-carrier-protein] synthase (n-C18:0), EC 2.3.1.179, 2.3.1.41
   H+ + Malonyl-acyl-carrierprotein- + Palmitoyl-ACP -> CO2 + ACP + 3-Oxooctadecanoyl-[acyl-carrier protein]  (cytosol)
   Genes: KDHFCO_09245

34. 3-oxoacyl-[acyl-carrier-protein] synthase (n-C18:1), EC 2.3.1.179, 2.3.1.41
   H+ + Malonyl-acyl-carrierprotein- + Hexadecenoyl-ACP -> CO2 + ACP + 3-oxo-cis-vacc-11-enoyl-[acyl-carrier protein]  (cytosol)
   Genes: KDHFCO_09245

35. fatty-acyl-ACP hydrolase, EC 3.1.2.14
   H2O + Decanoyl-ACP -> H+ + ACP + Decanoate  (cytosol)
   KEGG R08158; MetaNetX MNXR111735

36. fatty-acid--CoA ligase (decanoate), peroxisomal, EC 6.2.1.2, 6.2.1.3
   ATP + CoA + Decanoate -> PPi + H+ + AMP + Decanoyl-CoA  (cytosol)
   Genes: KDHFCO_09475
   MetaNetX MNXR118203

37. fatty-acyl-ACP hydrolase, EC 3.1.2.14
   H2O + Myristoyl-ACP -> H+ + ACP + Myristic acid  (cytosol)
   KEGG R08159; MetaNetX MNXR111736

38. acyl-coenzyme A ligase, EC 6.2.1.2, 6.2.1.3
   ATP + CoA + Myristic acid -> PPi + H+ + AMP + Myristoyl-CoA  (cytosol)
   Genes: KDHFCO_09475

39. fatty-acyl-ACP hydrolase, EC 3.1.2.14
   H2O + Octanoyl-ACP -> H+ + ACP + octanoate  (cytosol)
   KEGG R08157; MetaNetX MNXR111734

40. octanoyl-CoA ligase, EC 6.2.1.2, 6.2.1.3
   ATP + CoA + octanoate -> PPi + H+ + AMP + Octanoyl-CoA  (cytosol)
   Genes: KDHFCO_09475
   MetaNetX MNXR99205

41. fatty-acid-CoA ligase (decanoate transport via vectoral Co-A coupling), EC 6.2.1.2, 6.2.1.3
   ATP [cytosol] + CoA [cytosol] + H+ [extracellular space] + Decanoate [extracellular space] -> PPi [cytosol] + 2 H+ [cytosol] + AMP [cytosol] + Decanoyl-CoA [cytosol]
   Genes: KDHFCO_09475

42. fatty-acid-CoA ligase (dodecanoate transport via vectoral Co-A coupling), EC 6.2.1.2, 6.2.1.3
   ATP [cytosol] + CoA [cytosol] + H+ [extracellular space] + ddca [extracellular space] -> PPi [cytosol] + 2 H+ [cytosol] + AMP [cytosol] + Lauroyl-CoA [cytosol]
   Genes: KDHFCO_09475

43. fatty-acid-CoA ligase (tetradecanoate transport via vectoral Co-A coupling), EC 6.2.1.2, 6.2.1.3
   ATP [cytosol] + CoA [cytosol] + H+ [extracellular space] + Myristic acid [extracellular space] -> PPi [cytosol] + 2 H+ [cytosol] + AMP [cytosol] + Myristoyl-CoA [cytosol]
   Genes: KDHFCO_09475

44. fatty-acid-CoA ligase (tetradecenoate transport via vectoral Co-A coupling), EC 6.2.1.2, 6.2.1.3
   ATP [cytosol] + CoA [cytosol] + H+ [extracellular space] + tetradecenoate [extracellular space] -> PPi [cytosol] + H+ [cytosol] + AMP [cytosol] + Tetradecenoyl-CoA [cytosol]
   Genes: KDHFCO_09475

45. fatty-acid-CoA ligase (hexadecanoate transport via vectoral Co-A coupling), EC 6.2.1.2, 6.2.1.3
   ATP [cytosol] + CoA [cytosol] + H+ [extracellular space] + Palmitate [extracellular space] -> PPi [cytosol] + 2 H+ [cytosol] + AMP [cytosol] + Palmitoyl-CoA [cytosol]
   Genes: KDHFCO_09475

46. fatty-acid-CoA ligase (hexadecenoate transport via vectoral Co-A coupling), EC 6.2.1.2, 6.2.1.3
   ATP [cytosol] + CoA [cytosol] + H+ [extracellular space] + hexadecenoate [extracellular space] -> PPi [cytosol] + H+ [cytosol] + AMP [cytosol] + Hexadecenoyl-CoA [cytosol]
   Genes: KDHFCO_09475

47. fatty-acid-CoA ligase (octadecanoate transport via vectoral Co-A coupling), EC 6.2.1.2, 6.2.1.3
   ATP [cytosol] + CoA [cytosol] + H+ [extracellular space] + ocdca [extracellular space] -> PPi [cytosol] + 2 H+ [cytosol] + AMP [cytosol] + strcoa [cytosol]
   Genes: KDHFCO_09475

48. fatty-acid-CoA ligase (octadecenoate transport via vectoral Co-A coupling), EC 6.2.1.2, 6.2.1.3
   ATP [cytosol] + CoA [cytosol] + H+ [extracellular space] + octadecenoate [extracellular space] -> PPi [cytosol] + H+ [cytosol] + AMP [cytosol] + Octadecenoyl-CoA [cytosol]
   Genes: KDHFCO_09475

49. fatty-acid-CoA ligase (hexanoate transport via vectoral Co-A coupling), EC 6.2.1.2, 6.2.1.3
   ATP [cytosol] + CoA [cytosol] + H+ [extracellular space] + Hexanoate [extracellular space] -> PPi [cytosol] + 2 H+ [cytosol] + AMP [cytosol] + Hexanoyl-CoA [cytosol]
   Genes: KDHFCO_09475

50. fatty-acid-CoA ligase (octanoate transport via vectoral Co-A coupling), EC 6.2.1.2, 6.2.1.3
   ATP [cytosol] + CoA [cytosol] + H+ [extracellular space] + octanoate [extracellular space] -> PPi [cytosol] + 2 H+ [cytosol] + AMP [cytosol] + Octanoyl-CoA [cytosol]
   Genes: KDHFCO_09475

51. fatty-acid--CoA ligase (octadecynoate), EC 6.2.1.2, 6.2.1.3
   ATP + CoA + octadecynoate -> PPi + AMP + Octadecynoyl-CoA  (cytosol)
   Genes: KDHFCO_09475

52. fatty-acyl-ACP hydrolase, EC 3.1.2.14
   H2O + Octadecanoyl-ACP -> H+ + ACP + ocdca  (cytosol)

53. acyl-coenzyme A ligase, EC 6.2.1.2, 6.2.1.3
   ATP + CoA + ocdca -> PPi + H+ + AMP + strcoa  (cytosol)
   Genes: KDHFCO_09475
   MetaNetX MNXR99164

54. fatty-acid--CoA ligase (Iso-C16:1), EC 6.2.1.2, 6.2.1.3
   ATP + CoA + Fatty acid (Iso-C16:1) <-> PPi + H+ + AMP + Iso-C16:1 CoA  (cytosol)
   Genes: KDHFCO_09475

55. fatty-acid--CoA ligase (anteiso-C17:1), EC 6.2.1.2, 6.2.1.3
   ATP + CoA + Fatty acid (Anteiso-C17:1) <-> PPi + H+ + AMP + Anteiso-C17:1 CoA  (cytosol)
   Genes: KDHFCO_09475

56. fatty-acid--CoA ligase (Iso-C17:1), EC 6.2.1.2, 6.2.1.3
   ATP + CoA + Fatty acid (Iso-C17:1) <-> PPi + H+ + AMP + Iso-C17:1 CoA  (cytosol)
   Genes: KDHFCO_09475

57. fatty-acid--CoA ligase (Iso-C14:0), EC 6.2.1.2, 6.2.1.3
   ATP + CoA + fa1 -> PPi + AMP + Iso-C14:0 CoA  (cytosol)
   Genes: KDHFCO_09475

58. fatty-acid--CoA ligase (anteiso-C15:0), EC 6.2.1.2, 6.2.1.3
   ATP + CoA + fa4 -> PPi + AMP + Anteiso-C15:0 CoA  (cytosol)
   Genes: KDHFCO_09475

59. fatty-acid--CoA ligase (Iso-C15:0), EC 6.2.1.2, 6.2.1.3
   ATP + CoA + fa3 -> PPi + AMP + Iso-C15:0 CoA  (cytosol)
   Genes: KDHFCO_09475

60. fatty-acid--CoA ligase (Iso-C16:0), EC 6.2.1.2, 6.2.1.3
   ATP + CoA + fa6 -> PPi + AMP + Iso-C16:0 CoA  (cytosol)
   Genes: KDHFCO_09475

61. fatty-acid--CoA ligase (Iso-C17:0), EC 6.2.1.2, 6.2.1.3
   ATP + CoA + fa11 -> PPi + AMP + Iso-C17:0 CoA  (cytosol)
   Genes: KDHFCO_09475

62. acyl coa transferase (c18:1(c9)), EC 6.2.1.2, 6.2.1.3
   ATP + CoA + Oleate -> PPi + H+ + AMP + cis-octadec-9-enoyl-coa  (cytosol)
   Genes: KDHFCO_09475
   MetaNetX MNXR122919

63. b-ketoacyl synthetase (Iso-C14:0), EC 2.3.1.179, 2.3.1.41
   12 H+ + 8 NADPH + 4 Malonyl-acyl-carrierprotein- + Iso-C6:0 ACP -> 4 H2O + 4 CO2 + 8 NADP + 4 ACP + Iso-C14:0 ACP  (cytosol)
   Genes: KDHFCO_09245

64. b-ketoacyl synthetase (Iso-C15:0), EC 2.3.1.179, 2.3.1.41
   12 H+ + 8 NADPH + 4 Malonyl-acyl-carrierprotein- + Iso-C7:0 ACP -> 4 H2O + 4 CO2 + 8 NADP + 4 ACP + iso-C15:0 ACP  (cytosol)
   Genes: KDHFCO_09245

65. b-ketoacyl synthetase (C15:0), EC 2.3.1.179, 2.3.1.41
   15 H+ + 10 NADPH + 5 Malonyl-acyl-carrierprotein- + Fatty Acid (n-C5:0 ACP) -> 5 H2O + 5 CO2 + 10 NADP + 5 ACP + pentadecanoyl-ACP (n-C15:0ACP)  (cytosol)
   Genes: KDHFCO_09245

66. b-ketoacyl synthetase (Iso-C16:0), EC 2.3.1.179, 2.3.1.41
   15 H+ + 10 NADPH + 5 Malonyl-acyl-carrierprotein- + Iso-C6:0 ACP -> 5 H2O + 5 CO2 + 10 NADP + 5 ACP + Iso-C16:0 ACP  (cytosol)
   Genes: KDHFCO_09245

67. b-ketoacyl synthetase (C17:0), EC 2.3.1.179, 2.3.1.41
   18 H+ + 12 NADPH + 6 Malonyl-acyl-carrierprotein- + Fatty Acid (n-C5:0 ACP) -> 6 H2O + 6 CO2 + 12 NADP + 6 ACP + heptadecanoyl-ACP (n-C17:0ACP)  (cytosol)
   Genes: KDHFCO_09245

68. MALONYL-ACPDECARBOX-RXN, EC 2.3.1.179, 2.3.1.41
   H+ + Malonyl-acyl-carrierprotein- -> CO2 + Acetyl-ACP  (cytosol)
   Genes: KDHFCO_09245

69. Acyl-[acyl-carrier-protein]:malonyl-[acyl-carrier-protein] C-acyltransferase (decarboxylating), EC 2.3.1.180
   H+ + Malonyl-acyl-carrierprotein- + Acetyl-ACP -> CO2 + Acetoacetyl-ACP + ACP  (cytosol)
   Genes: KDHFCO_09245 or KDHFCO_09265 or KDHFCO_09475
   KEGG R04355; MetaNetX MNXR100912

70. RXN-9548, EC 3.1.2.14
   H2O + Stearoyl-[acyl-carrier protein] -> H+ + ACP + ocdca  (cytosol)

Subsystem: stearate biosynthesis IV